Erysipelotrichaceae bacterium 5_2_54FAA (cgj-tang/MAMBO_MCMC_run): Exchange and demand reactions
Organism: Erysipelotrichaceae bacterium
95 reactions.

Boundary reactions, extracellular, both ways: meso-2,6-Diaminoheptanedioate; acetate; N-acetyl-D-glucosamine; L-alanine; L-arabinose; L-asparagine; L-aspartate(1-); Biotin; calcium(2+); cellobiose; L-cysteinylglycine; Chloride; Co2+; cytosine; Cu2+; L-cysteine; Fe2+; Fe3+; Formate; D-Fructose; D-glucose; L-glutamine; L-glutamate(1-); Glycine; Glycerol 3-phosphate; proton; Water; L-histidine; Hypoxanthine; L-isoleucine; potassium; L-leucine; L-lysinium(1+); Maltose; D-Mannose; L-methionine; L-Methionine Sulfoxide; magnesium; Mn2+; Sodium; Nicotinate; NMN; L-phenylalanine; hydrogenphosphate; (R)-Pantothenate; L-proline; Putrescine; Pyridoxal; Riboflavin; L-serine; sulfate; Spermidine; Thiamin; L-threonine; Thymidine; L-tryptophan; L-tyrosine; L-valine; Zinc.
Boundary reactions, extracellular, leaves the system: L-alanyl-L-aspartate; L-alanyl-L-glutamine; L-alanyl-L-glutamate; L-alanylglycine; L-alanyl-L-histidine; L-alanyl-L-leucine; L-alanyl-L-threonine; Arbutin; butyrate; Cadmium; carbon dioxide; chromate; galactitol; Glycyl-L-asparagine; Glycyl-L-aspartate; glycine betaine; Gly-Cys; Glycyl-L-glutamine; Glycyl-L-glutamate; Glycylleucine; Glycyl-L-methionine; Glycylphenylalanine; Glycylproline; Glycyl-L-tyrosine; Hg2+; (R)-lactate; D-Methionine; L-methionyl-L-alanine; L-methionine-R-sulfoxide; Ammonium; Nitrate; O2; Salicin; Taurine; Urea.
Boundary reactions, cytosol, leaves the system: Produced biomass.